adenosylcobinamide-GDP salvage from cobinamide I in an organism or community that the file does not name
Subsystem of ecoli_k12_genome (kshitijtandon/fisabio-gapseq-workshop), a genome-scale metabolic model of an organism or community that the file does not name. It holds 7 reactions and 2 genes.

1. ATP:cob(I)yrinic acid-a,c-diamide Cobeta-adenosyltransferase (rxn03535_c0), EC 2.5.1.17
   ATP + Cob(I)yrinate diamide ⇌ Triphosphate + Adenosyl cobyrinate diamide  (cytosol)
   Genes: NP_415786.1

2. ATP:cobinamide Cobeta-adenosyltransferase (rxn05029_c0), EC 2.5.1.17
   ATP + Cobinamide ⇌ Triphosphate + Adenosyl cobinamide  (cytosol)
   Genes: NP_415786.1

3. ATP:cob(I)alamin Co-beta-adenosyltransferase (rxn08194_c0), EC 2.5.1.17
   ATP + Cbl ⇌ Triphosphate + Calomide  (cytosol)
   Genes: NP_415786.1

4. Adenosyl cobinamide kinase (rxn03536_c0), EC 2.7.1.156
   ATP + Adenosyl cobinamide → H+ + ADP + Adenosyl cobinamide phosphate  (cytosol)
   Genes: NP_416497.1
   KEGG R05221; MetaNetX MNXR95465

5. Adenosyl cobinamide phosphate guanyltransferase (rxn03537_c0), EC 2.7.7.62
   GTP + Adenosyl cobinamide phosphate ⇌ PPi + Adenosylcobinamide-GDP  (cytosol)
   Genes: NP_416497.1
   KEGG R05222; MetaNetX MNXR95216

6. rxn04413 (rxn04413_c0), EC 2.7.1.156
   GTP + Adenosyl cobinamide → H+ + GDP + Adenosyl cobinamide phosphate  (cytosol)
   Genes: NP_416497.1
   KEGG R06558; MetaNetX MNXR110348

7. cob(I)alamin adenosyltransferase (rxn10091_c0), EC 2.5.1.17
   H2O + ATP + Cbl → PPi + Phosphate + H+ + Calomide  (cytosol)
   Genes: NP_415786.1